ecModel_batch (SysBioChalmers/EnzymeConstrained_humanModels): genome-scale metabolic model of Homo sapiens
File ecModel_batch.mat in the GitHub repository SysBioChalmers/EnzymeConstrained_humanModels.
Automatically generated model for ACH_000148

The model has 21311 reactions, 9687 metabolites and 2104 genes. Metabolites by compartment: cytosol 3124, extracellular 2602, mitochondria 1195, endoplasmic reticulum 755, boundary 585, peroxisome 548, lysosome 415, Golgi apparatus 312, nucleus 150, inner mitochondria 1.

Subsystems (reactions, genes):
- Transport reactions: 3148, 340
- Reactions with no subsystem: 1900, 1900
- Exchange/demand reactions: 1154, 0
- Fatty acid oxidation: 968, 56
- Leukotriene metabolism: 938, 117
- Estrogen metabolism: 840, 31
- Arachidonic acid metabolism: 477, 55
- Fatty acid activation (cytosolic): 470, 4
- Carnitine shuttle (cytosolic): 440, 3
- Fatty acid activation (endoplasmic reticular): 438, 4
- Carnitine shuttle (mitochondrial): 425, 6
- Nucleotide metabolism: 424, 132
- Purine metabolism: 416, 91
- Isolated: 379, 369
- Metabolism of xenobiotics by cytochrome P450: 324, 34
- Carnitine shuttle (endoplasmic reticular): 311, 7
- Beta oxidation of even-chain fatty acids (mitochondrial): 311, 12
- Inositol phosphate metabolism: 310, 80
- Vitamin E metabolism: 306, 27
- Glycerolipid metabolism: 297, 39
- Pyrimidine metabolism: 293, 58
- Glycerophospholipid metabolism: 293, 79
- Keratan sulfate biosynthesis: 225, 15
- Prostaglandin biosynthesis: 214, 26
- Sphingolipid metabolism: 202, 97
- Phenylalanine, tyrosine and tryptophan biosynthesis: 195, 52
- N-glycan metabolism: 182, 62
- Acyl-CoA hydrolysis: 182, 4
- Lysine metabolism: 178, 45
- Keratan sulfate degradation: 173, 13
- Omega-3 fatty acid metabolism: 171, 35
- Bile acid biosynthesis: 149, 55
- Tricarboxylic acid cycle and glyoxylate/dicarboxylate metabolism: 132, 37
- Formation and hydrolysis of cholesterol esters: 132, 2
- Glycosphingolipid metabolism: 128, 49
- Protein modification: 121, 121
- Miscellaneous: 116, 36
- Chondroitin / heparan sulfate biosynthesis: 114, 27
- Retinol metabolism: 114, 29
- Acylglycerides metabolism: 112, 24
- Folate metabolism: 112, 16
- Glycolysis / Gluconeogenesis: 106, 46
- Chondroitin sulfate degradation: 104, 13
- Omega-6 fatty acid metabolism: 103, 31
- Arginine and proline metabolism: 100, 33
- Fatty acid biosynthesis: 97, 16
- Fatty acid biosynthesis (unsaturated): 96, 10
- Pentose phosphate pathway: 88, 23
- Glycine, serine and threonine metabolism: 87, 29
- Valine, leucine, and isoleucine metabolism: 85, 36
- Eicosanoid metabolism: 82, 13
- Pyruvate metabolism: 78, 29
- Nicotinate and nicotinamide metabolism: 75, 33
- Steroid metabolism: 74, 36
- Cysteine and methionine metabolism: 72, 27
- Cholesterol metabolism: 63, 24
- Beta oxidation of even-chain fatty acids (peroxisomal): 61, 8
- Drug metabolism: 61, 20
- Glutathione metabolism: 60, 23
- Fatty acid elongation (even-chain): 60, 10
- Beta oxidation of odd-chain fatty acids (mitochondrial): 59, 11
- Propanoate metabolism: 57, 32
- Beta oxidation of unsaturated fatty acids (n-9) (peroxisomal): 55, 9
- Androgen metabolism: 54, 14
- Tyrosine metabolism: 52, 16
- Glycosphingolipid biosynthesis-ganglio series: 52, 15
- Pantothenate and CoA biosynthesis: 51, 13
- Glycosylphosphatidylinositol (GPI)-anchor biosynthesis: 50, 24
- Galactose metabolism: 49, 20
- Beta oxidation of poly-unsaturated fatty acids (mitochondrial): 47, 11
- Ether lipid metabolism: 47, 25
- Fatty acid biosynthesis (even-chain): 46, 5
- Vitamin D metabolism: 45, 4
- Protein degradation: 44, 14
- Cholesterol biosynthesis 1 (Bloch pathway): 44, 18
- Fructose and mannose metabolism: 43, 20
- Histidine metabolism: 43, 25
- Beta oxidation of unsaturated fatty acids (n-9) (mitochondrial): 43, 13
- Beta oxidation of di-unsaturated fatty acids (n-6) (mitochondrial): 42, 15
- Biopterin metabolism: 39, 6
- Alanine, aspartate and glutamate metabolism: 38, 21
- O-glycan metabolism: 38, 20
- Fatty acid desaturation (even-chain): 38, 5
- Fatty acid elongation (odd-chain): 36, 10
- Beta oxidation of unsaturated fatty acids (n-7) (mitochondrial): 36, 13
- Amino sugar and nucleotide sugar metabolism: 35, 22
- Glycosphingolipid biosynthesis-lacto and neolacto series: 34, 14
- Oxidative phosphorylation: 34, 99
- Linoleate metabolism: 34, 10
- Beta oxidation of phytanic acid (peroxisomal): 34, 17
- Starch and sucrose metabolism: 33, 16
- Heparan sulfate degradation: 32, 11
- Cholesterol biosynthesis 3 (Kandustch-Russell pathway): 30, 9
- Fatty acid biosynthesis (odd-chain): 29, 1
- Beta oxidation of di-unsaturated fatty acids (n-6) (peroxisomal): 29, 11
- Pentose and glucuronate interconversions: 27, 12
- Butanoate metabolism: 26, 15
- Porphyrin metabolism: 25, 15
- C5-branched dibasic acid metabolism: 24, 3
- Metabolism of other amino acids: 22, 7
- Carnitine shuttle (peroxisomal): 20, 7
- Aminoacyl-tRNA biosynthesis: 20, 20
- Pool reactions: 19, 11
- Serotonin and melatonin biosynthesis: 18, 11
- Tryptophan metabolism: 16, 13
- Glycosphingolipid biosynthesis-globo series: 16, 13
- Beta-alanine metabolism: 15, 9
- Vitamin B6 metabolism: 15, 6
- Biotin metabolism: 14, 3
- Vitamin B12 metabolism: 13, 2
- Beta oxidation of branched-chain fatty acids (mitochondrial): 13, 9
- Phosphatidylinositol phosphate metabolism: 13, 9
- Nitrogen metabolism: 12, 5
- Beta oxidation of unsaturated fatty acids (n-7) (peroxisomal): 12, 9
- Blood group biosynthesis: 12, 8
- Terpenoid backbone biosynthesis: 11, 7
- ROS detoxification: 10, 4
- Bile acid recycling: 9, 7
- Ubiquinone synthesis: 9, 3
- Sulfur metabolism: 9, 5
- Riboflavin metabolism: 9, 8
- Protein assembly: 8, 5
- Ascorbate and aldarate metabolism: 8, 6
- Artificial reactions: 7, 0
- Vitamin A metabolism: 7, 3
- Fatty acid desaturation (odd-chain): 6, 2
- Heme degradation: 5, 2
- Thiamine metabolism: 5, 3
- Cholesterol biosynthesis 2: 4, 3
- Urea cycle: 3, 1
- Lipoic acid metabolism: 2, 1
- Heme synthesis: 2, 2
- Phenylalanine metabolism: 2, 1
- Beta oxidation of odd-chain fatty acids (peroxisomal): 1, 0
- Glucocorticoid biosynthesis: 1, 1
- Vitamin B2 metabolism: 1, 1
- CoA synthesis: 1, 1
- Exchange and demand reactions: 1, 0

Biomass reaction Protein pool for biomass reaction: 0.0721 glycyl-tRNA(gly) + 0.0801 L-alanyl-tRNA(ala) + 0.0512 L-arginyl-tRNA(arg) + 0.0375 L-asparaginyl-tRNA(asn) + 0.0556 L-aspartyl-tRNA(asp) + 0.0183 L-cysteinyl-tRNA(cys) + 0.0428 L-glutaminyl-tRNA(gln) + 0.0783 L-glutamyl-tRNA(glu) + 0.0228 L-histidyl-tRNA(his) + 0.0442 L-isoleucyl-tRNA(ile) + 0.0911 L-leucyl-tRNA(leu) + 0.0719 L-lysyl-tRNA(lys) + 0.0222 L-methionyl-tRNA(met) + 0.0368 L-phenylalanyl-tRNA(phe) + 0.051 L-prolyl-tRNA(pro) + 0.0661 L-seryl-tRNA(ser) + 0.0535 L-threonyl-tRNA(thr) + 0.0098 L-tryptophanyl-tRNA(trp) + 0.0281 L-tyrosyl-tRNA(tyr) + 0.0667 L-valyl-tRNA(val) => 0.0801 tRNA(ala) + 0.0512 tRNA(arg) + 0.0375 tRNA(asn) + 0.0556 tRNA(asp) + 0.0183 tRNA(cys) + 0.0428 tRNA(gln) + 0.0783 tRNA(glu) + 0.0721 tRNA(gly) + 0.0228 tRNA(his) + 0.0442 tRNA(ile) + 0.0911 tRNA(leu) + 0.0719 tRNA(lys) + 0.0222 tRNA(met) + 0.0368 tRNA(phe) + 0.051 tRNA(pro) + 0.0661 tRNA(ser) + 0.0535 tRNA(thr) + 0.0098 tRNA(trp) + 0.0281 tRNA(tyr) + 0.0667 tRNA(val) + protein pool biomass

Biomass reaction Lipid pool for biomass reaction: 0.1155 cholesterol + 0.0115 cholesterol-ester pool + 0.0205 CL pool + 0.5029 PC-LD pool + 0.1905 PE-LD pool + 0.0692 PI pool + 0.019 PS-LD pool + 0.0613 SM pool + 0.0096 PG-CL pool => lipid pool biomass